469618.10 (emmamglass/PATHGENN): Phosphonate and phosphinate metabolism
Organism: Fusobacterium varium ATCC 27725
4 reactions and 6 genes.
The model file names no subsystems; reactions are grouped by the subsystem or pathway that their identifiers have in BiGG, VMH, KEGG or MetaCyc, so a group may be only a fragment of its pathway.
Identifiers like bmeg:BG04_3080 are KEGG genes, often of other species, which seem to stand in for this genome's matching genes.

1. (2-Aminoethyl)phosphonate:pyruvate aminotransferase, EC 2.6.1.37
   Ciliatine + Pyruvate ⇌ Phosphonoacetaldehyde + L-Alanine  (cytosol)
   Genes: bmeg:BG04_3080 or ful:C4N20_00555 or tde:TDE1415

2. 2-Phosphonoacetaldehyde phosphonohydrolase, EC 3.11.1.1
   Phosphonoacetaldehyde + H2O → Phosphate + H+ + Acetaldehyde  (cytosol)
   Genes: ful:C4N20_00550

3. acetyl-CoA:demethylphosphinothricin N-acetyltransferase, EC 2.3.1.-, 2.3.1.183
   Demethylphosphinothricin + Acetyl-CoA ⇌ N-Adpt + CoA + H+  (cytosol)
   Genes: vcy:IX92_06020

4. Phosphoenolpyruvate 2,3-phosphonomutase, EC 5.4.2.9
   3-Phosphonopyruvate → Phosphoenolpyruvate + H+  (cytosol)
   Genes: mrm:A7982_08317

Genes: bmeg:BG04_3080, ful:C4N20_00555, tde:TDE1415, vcy:IX92_06020, mrm:A7982_08317, ful:C4N20_00550